Model Exported from COBRA Toolbox (emilpaulitz/PCM): MetaCyc:L-arginine degradation VI (arginase 2 pathway)
Organism: an organism or community that the file does not name
6 reactions and 1 gene.

1. L-arginine amidinohydrolase (R00551), EC 3.5.3.1
   H2O, water + L-Arginine + 0.00931979 prot_Q9ZPF5 => L-Ornithine + Urea  (chloroplast)
   Genes: At4g08870
   Rhea 20569, 20570; KEGG R00551; MetaNetX MNXR95945
   Note: Imported from aragem model, gpr from Uniprot

2. L-arginine amidinohydrolase (reversible) (R00551_REV), EC 3.5.3.1
   L-Ornithine + Urea + 0.00931979 prot_Q9ZPF5 => H2O, water + L-Arginine  (chloroplast)
   Genes: At4g08870
   Rhea 20569, 20570; KEGG R00551; MetaNetX MNXR95945
   Note: Imported from aragem model, gpr from Uniprot

3. (spontaneous) (reversible) (R03314_REV)
   H2O, water + H+, proton + (S)-1-pyrroline-5-carboxylate => L-glutamic  (chloroplast)
   Rhea 28234, 28235; KEGG R03314; MetaNetX MNXR153703

4. L-ornithine:2-oxo-acid aminotransferase (reversible) (R00667_REV), EC 2.6.1.13
   Glutamate + L-glutamic + 0.447825 prot_standard => alpha-Ketoglutarate, 2-Oxoglutarate + L-Ornithine + H+, proton  (chloroplast)
   Rhea 25160, 25161; KEGG R00667; MetaNetX MNXR102220
   Note: Evidence and GPR from Uniprot or BRENDA

5. L-ornithine:2-oxo-acid aminotransferase (R00667), EC 2.6.1.13
   alpha-Ketoglutarate, 2-Oxoglutarate + L-Ornithine + H+, proton + 0.447825 prot_standard => Glutamate + L-glutamic  (chloroplast)
   Rhea 25160, 25161; KEGG R00667; MetaNetX MNXR102220
   Note: Evidence and GPR from Uniprot or BRENDA

6. (spontaneous) (R03314)
   L-glutamic => H2O, water + H+, proton + (S)-1-pyrroline-5-carboxylate  (chloroplast)
   Rhea 28234, 28235; KEGG R03314; MetaNetX MNXR153703